A KEGG organism pathway
Organism: Corynebacterium pseudotuberculosis Cp162 (Prokaryotes > Bacteria > Actinomycetota > Corynebacterium)
Projected from a reference pathway through KEGG orthologs, so not all of it need apply to this organism.

Reactions:
* 5-Oxopentanoate <=> Glutarate. 5-Oxopentanoate + NAD+ + H2O <=> Glutarate + NADH + H+ (R02401, EC 1.2.1.20). Catalysed by succinate-semialdehyde dehydrogenase / glutarate-semialdehyde dehydrogenase: CP162_03275, CP162_09980.
* Enzyme N6-(dihydrolipoyl)lysine => Enzyme N6-(lipoyl)lysine. Enzyme N6-(dihydrolipoyl)lysine + NAD+ <=> Enzyme N6-(lipoyl)lysine + NADH + H+ (R07618, EC 1.8.1.4). Catalysed by dihydrolipoyl dehydrogenase: lpdA (CP162_01330).

Name of this pathway: Lysine degradation - Corynebacterium pseudotuberculosis Cp162
KEGG pathway cou00310
Class: Metabolism > Amino acid metabolism
